Pathway: Mismatch repair - Rickettsia prowazekii GvV257
KEGG pathway rpg03430
Organism: Rickettsia prowazekii GvV257 (Prokaryotes > Bacteria > Alphaproteobacteria > Rickettsia)
The steps and any description are KEGG's general ones. This genome's genes are matched to them by orthology.
Class: Genetic Information Processing > Replication and repair

DNA mismatch repair (MMR) is a highly conserved biological pathway that plays a key role in maintaining genomic stability. MMR corrects DNA mismatches generated during DNA replication, thereby preventing mutations from becoming permanent in dividing cells. MMR also suppresses homologous recombination and was recently shown to play a role in DNA damage signaling. Defects in MMR are associated with genome-wide instability, predisposition to certain types of cancer including HNPCC, resistance to certain chemotherapeutic agents, and abnormalities in meiosis and sterility in mammalian systems. The Escherichia coli MMR pathway has been extensively studied and is well characterized. In E. coli, the mismatch-activated MutS-MutL-ATP complex licenses MutH to incise the nearest unmethylated GATC sequence. UvrD and an exonuclease generate a gap. This gap is filled by pol III and DNA ligase. The GATC sites are then methylated by Dam. Several human MMR proteins have been identified based on their homology to E. coli MMR proteins. These include human homologs of MutS and MutL. Although E. coli MutS and MutL proteins are homodimers, human MutS and MutL homologs are heterodimers. The role of hemimethylated dGATC sites as a signal for strand discrimination is not conserved from E. coli to human. Human MMR is presumed to be nick-directed in vivo, and is thought to discriminate daughter and template strands using a strand-specific nick.

## Genes
MA5_02815: DNA mismatch repair protein MutS [K03555]
mutL (MA5_01340): DNA mismatch repair protein [K03572]
MA5_03535: DNA helicase II [K03657; EC 5.6.2.4]
xseA (MA5_00315): exodeoxyribonuclease VII large subunit [K03601; EC 3.1.11.6]
MA5_03070: exodeoxyribonuclease VII small subunit [K03602; EC 3.1.11.6]
MA5_03895: single-stranded-DNA-specific exonuclease RecJ [K07462; EC 3.1.-.-]
MA5_01135: single-stranded DNA-binding protein [K03111]
MA5_03395: DNA polymerase III subunit beta [K02338; EC 2.7.7.7]
MA5_01275: DNA polymerase III subunits gamma and tau [K02343; EC 2.7.7.7]
holA (MA5_02285): DNA polymerase III subunit delta [K02340; EC 2.7.7.7]
MA5_02195: DNA polymerase III subunit delta' [K02341; EC 2.7.7.7]
MA5_00625: DNA polymerase III subunit epsilon [K02342; EC 2.7.7.7]
MA5_01310: DNA polymerase III subunit chi [K02339; EC 2.7.7.7]
ligA (MA5_00580): NAD-dependent DNA ligase LigA [K01972; EC 6.5.1.2]
